Biosynthesis of ansamycins in Thermoplasma acidophilum (strain ATCC 25905 / DSM 1728 / JCM 9062 / NBRC 15155 / AMRC-C165)
Subsystem of Path2Models BMID000000140373, a genome-scale metabolic model of Thermoplasma acidophilum (strain ATCC 25905 / DSM 1728 / JCM 9062 / NBRC 15155 / AMRC-C165). It holds 1 reaction and 2 genes.
The model assigns no subsystems; reactions are grouped by the KEGG pathway of their KEGG reaction, so a group may be only a fragment of its pathway. Arrows are two-way because the pipeline did not curate directions.

- sedoheptulose 7-phosphate(2-) + 1-deoxy-1-imino-D-erythrose 4-phosphate ⇌ 3-amino-3-deoxy-D-fructose 6-phosphate + D-ribose 5-phosphate in the intracellular. sedoheptulose-7-phosphate:D-glyceraldehyde-3-phosphate glycolaldehydetransferase (EC 2.2.1.-, 2.2.1.1), encoded by Ta0617 or Ta0618.